De Novo Triacylglycerol Biosynthesis TG(14:1(9Z)/14:0/20:4(5Z,8Z,11Z,14Z)) (SMP0020649, PW021524)

Organism: Homo sapiens
Category: Metabolite Pathway / Metabolic

Reactions and transport
1. NADH + Dihydroxyacetone phosphate + Hydrogen Ion => NAD + Glycerol 3-phosphate; enzyme: Glycerol-3-phosphate dehydrogenase [NAD(+)], cytoplasmic (GPD1)
2. Myristoleoyl-CoA + Glycerol 3-phosphate => Coenzyme A + LPA(14:1(9Z)/0:0); enzyme: Glycerol-3-phosphate acyltransferase 1, mitochondrial (GPAM)
3. LPA(14:1(9Z)/0:0) + Tetradecanoyl-CoA => Coenzyme A + PA(14:1(9Z)/14:0); enzyme: 1-acyl-sn-glycerol-3-phosphate acyltransferase alpha (AGPAT1)
4. Water + PA(14:1(9Z)/14:0) => DG(14:1(9Z)/14:0/0:0) + Phosphate; enzyme: Phosphatidate phosphatase LPIN1 (LPIN1)
5. DG(14:1(9Z)/14:0/0:0) + Arachidonyl-CoA => Coenzyme A + TG(14:1(9Z)/14:0/20:4(5Z,8Z,11Z,14Z)); enzyme: Diacylglycerol O-acyltransferase 1 (DGAT1)

Linked pathways
Glycolysis via Dihydroxyacetone phosphate

Proteins
Glycerol-3-phosphate acyltransferase 1, mitochondrial (GPAM, Q9HCL2); Glycerol-3-phosphate dehydrogenase [NAD(+)], cytoplasmic (GPD1, P21695); 1-acyl-sn-glycerol-3-phosphate acyltransferase alpha (AGPAT1, Q99943); Diacylglycerol O-acyltransferase 1 (DGAT1, O75907); Phosphatidate phosphatase LPIN1 (LPIN1, Q14693)

Metabolites
Arachidonyl-CoA; Coenzyme A; DG(14:1(9Z)/14:0/0:0); Dihydroxyacetone phosphate; Glycerol 3-phosphate; Hydrogen Ion; LPA(14:1(9Z)/0:0); Myristoleoyl-CoA; NAD; NADH; PA(14:1(9Z)/14:0); Phosphate; TG(14:1(9Z)/14:0/20:4(5Z,8Z,11Z,14Z)); Tetradecanoyl-CoA; Water

Description
A triglyceride (TG, triacylglycerol, TAG, or triacylglyceride) is an ester derived from glycerol and three fatty acids. Triglycerides are the main constituents of body fat in humans and other animals, as well as vegetable fat. They are also present in the blood to enable the bidirectional transference of adipose fat and blood glucose from the liver, and are a major component of human skin oils. (Wikipedia) De novo biosynthesis of triglycerides is also known as the phosphatidic acid pathway, and it is mainly associated with the liver and adipose tissue. All membrane-localized enzymes are coloured dark green in the image. First, dihydroxyacetone phosphate (or glycerone phosphate) from glycolysis is used by the cytosolic enzyme glycerol-3-phosphate dehydrogenase [NAD(+)] to synthesize sn-glycerol 3-phosphate. Second, the mitochondrial outer membrane enzyme glycerol-3-phosphate acyltransferase esterifies an acyl-group to the sn-1 position of sn-glycerol 3-phosphate to form 1-acyl-sn-glycerol 3-phosphate (lysophosphatidic acid or LPA). The next three steps are localized to the endoplasmic reticulum membrane. The enzyme 1-acyl-sn-glycerol-3-phosphate acyltransferase converts LPA into phosphatidic acid (1,2-diacyl-sn-glycerol 3-phosphate) by esterifying an acyl-group to the sn-2 position of the glycerol backbone. Next, magnesium-dependent phosphatidate phosphatase catalyzes the conversion of phosphatidic acid into diacylglycerol. Last, the enzyme diacylglycerol O-acyltransferase synthesizes triacylglycerol from diacylglycerol and a fatty acyl-CoA.

References
PMID 18238778, PMID 21873652, PMID 16214399, PMID 8944226, PMID 24549054, PMID 7772607, PMID 14702039, PMID 17974005